Pathway: Nitrotoluene degradation - Shewanella baltica OS117
KEGG pathway sbs00633
Organism: Shewanella baltica OS117 (Prokaryotes > Bacteria > other Gammaproteobacteria > Shewanella)
Genes are placed on KEGG's reference pathway by orthology. The organism may not use every step.
Only part of this genome's gene assignments is listed here.
Class: Metabolism > Xenobiotics biodegradation and metabolism

[Reactions]
- Trinitrotoluene => 4-Hydroxylamino-2,6-dinitrotoluene. Trinitrotoluene + 2 NADPH + 2 H+ <=> 4-Hydroxylamino-2,6-dinitrotoluene + 2 NADP+ + H2O (R08014, EC 1.-.-.-). Catalysed by nitroreductase / dihydropteridine reductase: Sbal117_3535.
- Trinitrotoluene => 4-Hydroxylamino-2,6-dinitrotoluene. Trinitrotoluene + 2 NADH + 2 H+ <=> 4-Hydroxylamino-2,6-dinitrotoluene + 2 NAD+ + H2O (R08017, EC 1.-.-.-). Catalysed by nitroreductase / dihydropteridine reductase: Sbal117_3535.
- Trinitrotoluene => 2-Hydroxylamino-4,6-dinitrotoluene. Trinitrotoluene + 2 NADH + 2 H+ <=> 2-Hydroxylamino-4,6-dinitrotoluene + 2 NAD+ + H2O (R08042, EC 1.-.-.-). Catalysed by nitroreductase / dihydropteridine reductase: Sbal117_3535.
